A KEGG organism pathway
Organism: Streptomyces sp. Go40/10 (Prokaryotes > Bacteria > Actinomycetota > Streptomyces)
Derived from the reference map by orthology, which does not show that the pathway is active here.
Only part of this genome's gene assignments is listed here.

Reactions
Succinate + Quinone => Fumarate + Hydroquinone. Quinone + Succinate <=> Hydroquinone + Fumarate (R02164, EC 1.3.5.1). Catalysed by succinate dehydrogenase flavoprotein subunit: KBP30_06335, KBP30_15745, sdhA (KBP30_16740); succinate dehydrogenase iron-sulfur subunit: KBP30_06330, KBP30_15750, KBP30_16745; succinate dehydrogenase cytochrome b subunit: KBP30_06340, sdhC (KBP30_16730); succinate dehydrogenase membrane anchor subunit: KBP30_16735.
Ubiquinone + NADH + H+ => Ubiquinol + NAD+. Ubiquinone + NADH + H+ + 4 H+ <=> Ubiquinol + NAD+ + 4 H+ (R11945, EC 7.1.1.2). Catalysed by NADH-quinone oxidoreductase subunit E: nuoE (KBP30_17970); NADH-quinone oxidoreductase subunit F: nuoF (KBP30_17965); NADH-quinone oxidoreductase subunit J: KBP30_17945; NADH-quinone oxidoreductase subunit K: nuoK (KBP30_17750), nuoK (KBP30_17940); NADH-quinone oxidoreductase subunit N: KBP30_17735.

Other genes on the map
KBP30_20570: cytochrome bd ubiquinol oxidase subunit I [K00425; EC 7.1.1.7]
KBP30_38100: cytochrome bd ubiquinol oxidase subunit I [K00425; EC 7.1.1.7]
cydB (KBP30_20565): cytochrome d ubiquinol oxidase subunit II [K00426; EC 7.1.1.7]
KBP30_38095: cytochrome bd ubiquinol oxidase subunit II [K00426; EC 7.1.1.7]
atpB (KBP30_14135): F-type H+-transporting ATPase subunit a [K02108]
atpA (KBP30_14115): F-type H+/Na+-transporting ATPase subunit alpha [K02111; EC 7.1.2.2, 7.2.2.1]
atpD (KBP30_14105): F-type H+/Na+-transporting ATPase subunit beta [K02112; EC 7.1.2.2, 7.2.2.1]
KBP30_14100: F0F1 ATP synthase subunit epsilon [K02114]
KBP30_30225: heme a synthase [K02259; EC 1.17.99.9]
ctaD (KBP30_05350): cytochrome c oxidase subunit I [K02274; EC 7.1.1.9]
ctaD (KBP30_27410): cytochrome c oxidase subunit I [K02274; EC 7.1.1.9]
ctaD (KBP30_28950): cytochrome c oxidase subunit I [K02274; EC 7.1.1.9]
ctaD (KBP30_31330): cytochrome c oxidase subunit I [K02274; EC 7.1.1.9]
coxB (KBP30_28945): cytochrome c oxidase subunit II [K02275; EC 7.1.1.9]
KBP30_28980: Rieske (2Fe-2S) protein [K03890; EC 7.1.1.8]
ppk2 (KBP30_22820): polyphosphate kinase [K22468; EC 2.7.4.34]

The pathway described above: Oxidative phosphorylation - Streptomyces sp. Go40/10
KEGG pathway stgo00190
Class: Metabolism > Energy metabolism

Modules complete in this genome
NADH:quinone oxidoreductase, prokaryotes (M00144)
Succinate dehydrogenase, prokaryotes (M00149)
Cytochrome bc1 complex respiratory unit (M00151)
Cytochrome c oxidase, prokaryotes (M00155)
F-type ATPase, prokaryotes and chloroplasts (M00157)
